Lysine metabolism in Streptococcus pyogenes MGAS9429
Subsystem of AGORA 1.03 Streptococcus pyogenes MGAS9429, a genome-scale metabolic model of Streptococcus pyogenes MGAS9429. It holds 3 reactions.

1. L,L-diaminopimelate aminotransferase (26DAPLLAT)
   LL-2,6-Diaminoheptanedioate + 2-Oxoglutarate ⇌ L-glutamate(1-) + Water + proton + 2,3,4,5-Tetrahydrodipicolinate  (cytosol)

2. diaminopimelate epimerase (DAPE), EC 5.1.1.7
   LL-2,6-Diaminoheptanedioate ⇌ meso-2,6-Diaminoheptanedioate  (cytosol)

3. L-2-Amino-6-oxopimelate conversion to 2,3,4,5-Tetrahydrodipicolinate (spontaneous) (L2A6ODs)
   L-2-Amino-6-oxopimelate → Water + proton + 2,3,4,5-Tetrahydrodipicolinate  (cytosol)
   Genes: unknown gene